A KEGG organism pathway
Organism: Staphylococcus aureus subsp. aureus N315 (MRSA/VSSA) (Prokaryotes > Bacteria > Bacilli > Staphylococcus)
The steps and any description are KEGG's general ones. This genome's genes are matched to them by orthology.

## Reaction sequence 1
1. alpha-D-Glucose => alpha-D-Glucose 6-phosphate. ATP + alpha-D-Glucose <=> ADP + alpha-D-Glucose 6-phosphate (R01786, EC 2.7.1.2). Catalysed by glucokinase: glcK (SA1377).
2. alpha-D-Glucose 6-phosphate <=> D-Fructose 6-phosphate (R13199, EC 5.3.1.9). Catalysed by glucose-6-phosphate isomerase: pgi (SA0823).
3. D-Fructose 6-phosphate => D-Fructose 1,6-bisphosphate. ATP + D-Fructose 6-phosphate <=> ADP + D-Fructose 1,6-bisphosphate (R00756, EC 2.7.1.11). Catalysed by 6-phosphofructokinase 1: pfk (SA1521).
4. D-Fructose 1,6-bisphosphate <=> Glycerone phosphate + D-Glyceraldehyde 3-phosphate (R01068, EC 4.1.2.13). Catalysed by fructose-bisphosphate aldolase, class I: ORFID:SA2399 (SA2399); fructose-bisphosphate aldolase, class II: fbaA (SA1927).
5. Glycerone phosphate <=> D-Glyceraldehyde 3-phosphate. D-Glyceraldehyde 3-phosphate <=> Glycerone phosphate (R01015, EC 5.3.1.1). Catalysed by triosephosphate isomerase (TIM): tpi (SA0729).
6. D-Glyceraldehyde 3-phosphate <=> 3-Phospho-D-glyceroyl phosphate. D-Glyceraldehyde 3-phosphate + Orthophosphate + NAD+ <=> 3-Phospho-D-glyceroyl phosphate + NADH + H+ (R01061, EC 1.2.1.12, 1.2.1.59). Catalysed by glyceraldehyde 3-phosphate dehydrogenase (phosphorylating): gap (SA0727); glyceraldehyde-3-phosphate dehydrogenase (NAD(P)+) (phosphorylating): gapB (SA1510). Alternatively: D-Glyceraldehyde 3-phosphate + Orthophosphate + NADP+ <=> 3-Phospho-D-glyceroyl phosphate + NADPH + H+ (R01063, EC 1.2.1.59). Catalysed by glyceraldehyde-3-phosphate dehydrogenase (NAD(P)+) (phosphorylating): gapB.
7. 3-Phospho-D-glyceroyl phosphate <=> 3-Phospho-D-glycerate. ATP + 3-Phospho-D-glycerate <=> ADP + 3-Phospho-D-glyceroyl phosphate (R01512, EC 2.7.2.3). Catalysed by phosphoglycerate kinase: pgk (SA0728).
8. 3-Phospho-D-glycerate <=> 2-Phospho-D-glycerate. 2-Phospho-D-glycerate <=> 3-Phospho-D-glycerate (R01518, EC 5.4.2.11, 5.4.2.12). Catalysed by 2,3-bisphosphoglycerate-dependent phosphoglycerate mutase: ORFID:SA0361 (SA0361), ORFID:SA2204 (SA2204); 2,3-bisphosphoglycerate-independent phosphoglycerate mutase: pgm (SA0730).
9. 2-Phospho-D-glycerate <=> Phosphoenolpyruvate. 2-Phospho-D-glycerate <=> Phosphoenolpyruvate + H2O (R00658, EC 4.2.1.11). Catalysed by enolase 1/2/3: eno (SA0731).
10. Phosphoenolpyruvate => Pyruvate. ATP + Pyruvate <=> ADP + Phosphoenolpyruvate (R00200, EC 2.7.1.40). Catalysed by pyruvate kinase: pykA (SA1520).

## Reaction sequence 2
1. Oxaloacetate => Phosphoenolpyruvate. ATP + Oxaloacetate <=> ADP + Phosphoenolpyruvate + CO2 (R00341, EC 4.1.1.49). Catalysed by phosphoenolpyruvate carboxykinase (ATP): pckA (SA1609).
2. Phosphoenolpyruvate <=> 2-Phospho-D-glycerate. Reaction R00658 (eno), as in step 9 of reaction sequence 1.
3. 2-Phospho-D-glycerate <=> 3-Phospho-D-glycerate. Reaction R01518 (ORFID:SA0361, ORFID:SA2204, pgm), as in step 8 of reaction sequence 1.
4. 3-Phospho-D-glycerate <=> 3-Phospho-D-glyceroyl phosphate. Reaction R01512 (pgk), as in step 7 of reaction sequence 1.
5. 3-Phospho-D-glyceroyl phosphate <=> D-Glyceraldehyde 3-phosphate. Reaction R01061 (gap, gapB), as in step 6 of reaction sequence 1. Alternatively: Reaction R01063 (gapB), as in step 6 of reaction sequence 1.
6. D-Glyceraldehyde 3-phosphate <=> Glycerone phosphate. Reaction R01015 (tpi), as in step 5 of reaction sequence 1.
7. Glycerone phosphate + D-Glyceraldehyde 3-phosphate <=> D-Fructose 1,6-bisphosphate. Reaction R01068 (ORFID:SA2399, fbaA), as in step 4 of reaction sequence 1.
8. D-Fructose 1,6-bisphosphate => D-Fructose 6-phosphate. D-Fructose 1,6-bisphosphate + H2O <=> D-Fructose 6-phosphate + Orthophosphate (R00762, EC 3.1.3.11). Catalysed by fructose-1,6-bisphosphatase III: fbp (SA2304).

## Reaction sequence 3
1. Pyruvate + Thiamin diphosphate => 2-(alpha-Hydroxyethyl)thiamine diphosphate. Pyruvate + Thiamin diphosphate <=> 2-(alpha-Hydroxyethyl)thiamine diphosphate + CO2 (R00014, EC 1.2.4.1). Catalysed by pyruvate dehydrogenase E1 component subunit alpha: pdhA (SA0943-1); pyruvate dehydrogenase E1 component subunit beta: pdhB (SA0944).
2. 2-(alpha-Hydroxyethyl)thiamine diphosphate + Enzyme N6-(lipoyl)lysine <=> [Dihydrolipoyllysine-residue acetyltransferase] S-acetyldihydrolipoyllysine + Thiamin diphosphate (R03270, EC 1.2.4.1). Catalysed by pyruvate dehydrogenase E1 component subunit alpha: pdhA; pyruvate dehydrogenase E1 component subunit beta: pdhB.
3. [Dihydrolipoyllysine-residue acetyltransferase] S-acetyldihydrolipoyllysine <=> Acetyl-CoA + Enzyme N6-(dihydrolipoyl)lysine. Acetyl-CoA + Enzyme N6-(dihydrolipoyl)lysine <=> CoA + [Dihydrolipoyllysine-residue acetyltransferase] S-acetyldihydrolipoyllysine (R02569, EC 2.3.1.12). Catalysed by pyruvate dehydrogenase E2 component (dihydrolipoyllysine-residue acetyltransferase): pdhC (SA0945).
  Alternative to steps 1-3: Pyruvate => Acetyl-CoA. Pyruvate + CoA + NAD+ <=> Acetyl-CoA + CO2 + NADH + H+ (R00209, EC 1.2.1.104). Catalysed by pyruvate dehydrogenase E1 component subunit alpha: pdhA; pyruvate dehydrogenase E1 component subunit beta: pdhB; dihydrolipoyl dehydrogenase: pdhD (SA0946), SA1349; pyruvate dehydrogenase E2 component (dihydrolipoyllysine-residue acetyltransferase): pdhC. Alternatively: 2 Reduced ferredoxin + Acetyl-CoA + CO2 + 2 H+ <=> 2 Oxidized ferredoxin + Pyruvate + CoA (R01196, EC 1.2.7.11). Catalysed by 2-oxoglutarate/2-oxoacid ferredoxin oxidoreductase subunit alpha: ORFID:SA1131 (SA1131); 2-oxoglutarate/2-oxoacid ferredoxin oxidoreductase subunit beta: ORFID:SA1132 (SA1132).
4. Enzyme N6-(dihydrolipoyl)lysine <=> Enzyme N6-(lipoyl)lysine. Enzyme N6-(dihydrolipoyl)lysine + NAD+ <=> Enzyme N6-(lipoyl)lysine + NADH + H+ (R07618, EC 1.8.1.4). Catalysed by dihydrolipoyl dehydrogenase: pdhD, SA1349.

## Further reactions
  alpha-D-Glucose <=> beta-D-Glucose (R01602, EC 5.1.3.3). Catalysed by aldose 1-epimerase: ORFID:SA2129 (SA2129).
  beta-D-Glucose => beta-D-Glucose 6-phosphate. ATP + beta-D-Glucose <=> ADP + beta-D-Glucose 6-phosphate (R01600, EC 2.7.1.2). Catalysed by glucokinase: glcK.
  alpha-D-Glucose 6-phosphate <=> beta-D-Glucose 6-phosphate (R02739, EC 5.3.1.9). Catalysed by glucose-6-phosphate isomerase: pgi.
  alpha-D-Glucose 6-phosphate <=> beta-D-Fructose 6-phosphate (R02740, EC 5.3.1.9). Catalysed by glucose-6-phosphate isomerase: pgi.
  Acetate => Acetyl-CoA. ATP + Acetate + CoA <=> AMP + Diphosphate + Acetyl-CoA (R00235, EC 6.2.1.1). Catalysed by acetyl-CoA synthetase: acsA (SA1554), SA2402.
  Acetaldehyde <=> Acetate. Acetaldehyde + NAD+ + H2O <=> Acetate + NADH + H+ (R00710, EC 1.2.1.3). Catalysed by aldehyde dehydrogenase (NAD+): aldA (SA0162), ORFID:SA1924 (SA1924).
  (S)-Lactate <=> Pyruvate. (S)-Lactate + NAD+ <=> Pyruvate + NADH + H+ (R00703, EC 1.1.1.27). Catalysed by L-lactate dehydrogenase: lctE (SA0232), SA2395.
  Ethanol <=> Acetaldehyde. Ethanol + NAD+ <=> Acetaldehyde + NADH + H+ (R00754, EC 1.1.1.1). Catalysed by acetaldehyde dehydrogenase / alcohol dehydrogenase: adhE (SA0143); alcohol dehydrogenase, propanol-preferring: adh1 (SA0562).
  D-Glucose 1-phosphate <=> alpha-D-Glucose 6-phosphate (R00959, EC 5.4.2.2). Catalysed by phosphoglucomutase: ORFID:SA2279 (SA2279).
  D-Glucose => alpha-D-Glucose 6-phosphate. Protein N(pi)-phospho-L-histidine + D-Glucose <=> Protein histidine + alpha-D-Glucose 6-phosphate (R02738, EC 2.7.1.199). Catalysed by sugar PTS system EIIA component: SA1255; maltose/glucose PTS system EIICB component: ORFID:SA0233 (SA0233); glucose PTS system EIICBA or EIICB component: glcA (SA0183), ptsG (SA2326).
  Salicin => Salicin 6-phosphate. Protein N(pi)-phospho-L-histidine + Salicin <=> Protein histidine + Salicin 6-phosphate (R04394, EC 2.7.1.-). Catalysed by sugar PTS system EIIA component: SA1255.
  Salicin 6-phosphate => beta-D-Glucose 6-phosphate. Salicin 6-phosphate + H2O <=> Salicyl alcohol + beta-D-Glucose 6-phosphate (R05134, EC 3.2.1.86). Catalysed by 6-phospho-beta-glucosidase: bglA (SA0256).
  Arbutin => Arbutin 6-phosphate. Protein N(pi)-phospho-L-histidine + Arbutin <=> Protein histidine + Arbutin 6-phosphate (R05132, EC 2.7.1.-). Catalysed by sugar PTS system EIIA component: SA1255.
  Arbutin 6-phosphate => beta-D-Glucose 6-phosphate. Arbutin 6-phosphate + H2O <=> Hydroquinone + beta-D-Glucose 6-phosphate (R05133, EC 3.2.1.86). Catalysed by 6-phospho-beta-glucosidase: bglA.

The pathway described above: Glycolysis / Gluconeogenesis - Staphylococcus aureus subsp. aureus N315 (MRSA/VSSA)
KEGG pathway sau00010
Class: Metabolism > Carbohydrate metabolism

Glycolysis is the process of converting glucose into pyruvate and generating small amounts of ATP (energy) and NADH (reducing power). It is a central pathway that produces important precursor metabolites: six-carbon compounds of glucose-6P and fructose-6P and three-carbon compounds of glycerone-P, glyceraldehyde-3P, glycerate-3P, phosphoenolpyruvate, and pyruvate. Acetyl-CoA, another important precursor metabolite, is produced by oxidative decarboxylation of pyruvate. When the enzyme genes of this pathway are examined in completely sequenced genomes, the reaction steps of three-carbon compounds from glycerone-P to pyruvate form a conserved core module, which is found in almost all organisms and which sometimes contains operon structures in bacterial genomes. Gluconeogenesis is a synthesis pathway of glucose from noncarbohydrate precursors. It is essentially a reversal of glycolysis with minor variations of alternative paths.

## Modules complete in this genome
  Glycolysis, core module involving three-carbon compounds (M00002)
  Gluconeogenesis, oxaloacetate => fructose-6P (M00003)
  Glycolysis (Embden-Meyerhof pathway), glucose => pyruvate (M00001)
  Pyruvate oxidation, pyruvate => acetyl-CoA (M00307)
